One subsystem of SRR9274882.asm1 (Gibbons-Lab/2021_microbiome_course_data), a genome-scale metabolic model of an organism or community that the file does not name: 16 reactions and 19 genes.
The model file names no subsystems; reactions are grouped by the subsystem or pathway that their identifiers have in BiGG, VMH, KEGG or MetaCyc, so a group may be only a fragment of its pathway.

reaction | equation | compartment | EC | gene rule | PMID
Aspartate kinase | L-Aspartate + ATP <=> 4-Phospho-L-aspartate + ADP | cytosol | 2.7.2.4 | k141_40_156 or k141_47_5 | -
Aspartate-semialdehyde dehydrogenase | L-Aspartate 4-semialdehyde + Nicotinamide adenine dinucleotide phosphate + Phosphate <=> 4-Phospho-L-aspartate + H+ + Nicotinamide adenine dinucleotide phosphate - reduced | cytosol | 1.2.1.11 | k141_40_158 | -
L-allo-threonine dehydrogenase | L-Allo-threonine + Nicotinamide adenine dinucleotide phosphate <=> L-2-Amino-3-oxobutanoate + H+ + Nicotinamide adenine dinucleotide phosphate - reduced | cytosol | 1.1.1.381 | - | -
Homoserine dehydrogenase (NADPH) | L-Homoserine + Nicotinamide adenine dinucleotide phosphate <=> L-Aspartate 4-semialdehyde + H+ + Nicotinamide adenine dinucleotide phosphate - reduced | cytosol | 1.1.1.3 | k141_40_156 or k141_56_79 | -
Dihydrodipicolinate synthase | L-Aspartate 4-semialdehyde + Pyruvate => 2,3-Dihydrodipicolinate + 2 H2O + H+ | cytosol | - | k141_47_31 | -
Dihydrodipicolinate reductase (NADPH) | 2,3-Dihydrodipicolinate + H+ + Nicotinamide adenine dinucleotide phosphate - reduced => Nicotinamide adenine dinucleotide phosphate + 2,3,4,5-Tetrahydrodipicolinate | cytosol | 1.3.1.26 | k141_47_25 | -
Tetrahydrodipicolinate succinylase | H2O + Succinyl-CoA + 2,3,4,5-Tetrahydrodipicolinate => Coenzyme A + N-Succinyl-2-L-amino-6-oxoheptanedioate | cytosol | 2.3.1.117 | k141_104_92 | -
Succinyldiaminopimelate transaminase | 2-Oxoglutarate + N-Succinyl-LL-2,6-diaminoheptanedioate <=> L-Glutamate + N-Succinyl-2-L-amino-6-oxoheptanedioate | cytosol | 2.6.1.17 | k141_102_29 or k141_44_249 or k141_93_150 or k141_93_96 | -
Homoserine kinase | ATP + L-Homoserine => ADP + H+ + O-Phospho-L-homoserine | cytosol | 2.7.1.39 | k141_20_27 | -
Threonine synthase | H2O + O-Phospho-L-homoserine => Phosphate + L-Threonine | cytosol | 4.2.3.1 | k141_102_48 | -
Threonine aldolase | L-Threonine => Acetaldehyde + Glycine | cytosol | 4.1.2.48, 4.1.2.5 | k141_102_49 or k141_104_28 | -
Phospho-L-threonine phosphatase (periplasmic) | H2O + L-Threonine O-3-phosphate => Phosphate + L-Threonine | periplasm | 3.1.3 | k141_85_26 | -
Succinyl-diaminopimelate desuccinylase | H2O + N-Succinyl-LL-2,6-diaminoheptanedioate => LL-2,6-Diaminoheptanedioate + Succinate | cytosol | 3.5.1.18 | k141_93_90 | -
Diaminopimelate epimerase | LL-2,6-Diaminoheptanedioate <=> Meso-2,6-Diaminoheptanedioate | cytosol | 5.1.1.7 | k141_44_317 | -
Diaminopimelate decarboxylase | Meso-2,6-Diaminoheptanedioate + H+ => CO2 + L-Lysine | cytosol | 4.1.1.20 | k141_56_78 | -
L-allo-Threonine Aldolase | L-Allo-threonine => Acetaldehyde + Glycine | cytosol | - | k141_102_49 | -

Subsystem: Threonine and Lysine Metabolism